One subsystem of iEaed (maureencarey/paradigm), a genome-scale metabolic model of an organism or community that the file does not name: 7 reactions.
The model file names no subsystems; reactions are grouped by the subsystem or pathway that their identifiers have in BiGG, VMH, KEGG or MetaCyc, so a group may be only a fragment of its pathway.

1. Metabolism (Formation/Degradation) of LeuLeuTrp
   2 H2O + Leucyl-Leucyl-Tryptophan => 2 L-Leucine + L-Tryptophan  (cytoplasm)

2. Metabolism (Formation/Degradation) of ValLeuPhe
   2 H2O + Valyl-Leucyl-Phenylalanine => L-Leucine + L-Phenylalanine + L-Valine  (cytoplasm)

3. Metabolism (Formation/Degradation) of MetMetIle
   2 H2O + Methionyl-Methionyl-Isoleucine => L-Isoleucine + 2 L-Methionine  (cytoplasm)

4. Metabolism (Formation/Degradation) of LysPheIle
   2 H2O + Lysyl-Phenylalanyl-Isoleucine => L-Isoleucine + L-Lysine + L-Phenylalanine  (cytoplasm)

5. Metabolism (Formation/Degradation) of Leutyrtyr
   2 H2O + Leucyl-Tyrosyl-Tyrosine => L-Leucine + 2 L-Tyrosine  (cytoplasm)

6. Metabolism (Formation/Degradation) of IleArgIle
   2 H2O + Isoleucyl-Arginyl-Isoleucine => L-Arginine + 2 L-Isoleucine  (cytoplasm)

7. Metabolism (Formation/Degradation) of ProProPro
   2 H2O + Prolyl-Prolyl-Proline => 3 L-Proline  (cytoplasm)

Subsystem: Peptide metabolism